Cholesterol metabolism in Staphylococcus aureus HI168
Subsystem of AGORA2 Staphylococcus aureus HI168, a genome-scale metabolic model of Staphylococcus aureus HI168, version 2.01. It holds 6 reactions and 5 genes.

- Dimethylallyl diphosphate + Isopentenyl diphosphate => Geranyl diphosphate + Diphosphate in the cytosol. Dimethylallyltranstransferase (EC 2.5.1.1), encoded by unknown genes and SW7_RS14415.
- Geranyl diphosphate + Isopentenyl diphosphate => Farnesyl diphosphate + Diphosphate in the cytosol. Geranyltranstransferase (EC 2.5.1.10), encoded by unknown genes and SW7_RS14415 and unknown gene.
- 2 Farnesyl diphosphate => Dehydrosqualene + 2 Diphosphate in the cytosol. farnesyl-diphosphate:farnesyl-diphosphate farnesyltransferase (4,4-diapophytoene forming), encoded by SW7_RS06245.
- Farnesyl diphosphate + Isopentenyl diphosphate => 2-trans,6-trans,10-trans-geranylgeranyl diphosphate(3-) + Diphosphate in the cytosol. Farnesyltranstransferase (EC 2.5.1.29), encoded by SW7_RS13855 or SW7_RS13865.
- Farnesyl diphosphate + Isopentenyl diphosphate => Diphosphate + trans,trans,cis-Geranylgeranyl diphosphate in the cytosol. Farnesyltranstransferase (Trans, Trans, Cis-Geranylgeranyl Diphosphate-Generating) (EC 2.5.1.-), encoded by SW7_RS12790.
- Coenzyme A + (R)-mevalonate + 2 Nicotinamide adenine dinucleotide phosphate <=> 2 proton + Hydroxymethylglutaryl-CoA + 2 Nicotinamide adenine dinucleotide phosphate - reduced in the cytosol. (R)-Mevalonate:NADP+ Oxidoreductase (Coa Acylating) (EC 1.1.1.34), no gene assigned.